A KEGG organism pathway
Organism: Acinetobacter wanghuae (Prokaryotes > Bacteria > other Gammaproteobacteria > Acinetobacter) (part 1 of 2)
The steps and any description are KEGG's general ones. This genome's genes are matched to them by orthology.

[Reaction sequence 1]
1) Pyruvate <=> (S)-2-Acetolactate. (S)-2-Acetolactate + CO2 <=> 2 Pyruvate (R00226, EC 2.2.1.6). Catalysed by acetolactate synthase I/II/III large subunit: GFH30_02270; acetolactate synthase I/III small subunit: ilvN (GFH30_02275).
2) (S)-2-Acetolactate <=> 3-Hydroxy-3-methyl-2-oxobutanoic acid (R05071, EC 1.1.1.86). Catalysed by ketol-acid reductoisomerase: ilvC (GFH30_02280).
3) 3-Hydroxy-3-methyl-2-oxobutanoic acid <=> (R)-2,3-Dihydroxy-3-methylbutanoate. (R)-2,3-Dihydroxy-3-methylbutanoate + NADP+ <=> 3-Hydroxy-3-methyl-2-oxobutanoic acid + NADPH + H+ (R04440, EC 1.1.1.86). Catalysed by ketol-acid reductoisomerase: ilvC.
* Alternative to steps 2-3: (S)-2-Acetolactate => (R)-2,3-Dihydroxy-3-methylbutanoate. (R)-2,3-Dihydroxy-3-methylbutanoate + NADP+ <=> (S)-2-Acetolactate + NADPH + H+ (R04439, EC 1.1.1.86). Catalysed by ketol-acid reductoisomerase: ilvC.
4) (R)-2,3-Dihydroxy-3-methylbutanoate <=> 3-Methyl-2-oxobutanoic acid. (R)-2,3-Dihydroxy-3-methylbutanoate <=> 3-Methyl-2-oxobutanoic acid + H2O (R04441, EC 4.2.1.9). Catalysed by dihydroxy-acid dehydratase: ilvD (GFH30_13070).
5) 3-Methyl-2-oxobutanoic acid <=> L-Valine. L-Valine + 2-Oxoglutarate <=> 3-Methyl-2-oxobutanoic acid + L-Glutamate (R01214, EC 2.6.1.42). Catalysed by branched-chain amino acid aminotransferase: GFH30_02415.
6) New starting compound: 2-Oxobutanoate <=> (S)-2-Aceto-2-hydroxybutanoate. Pyruvate + 2-Oxobutanoate <=> (S)-2-Aceto-2-hydroxybutanoate + CO2 (R08648, EC 2.2.1.6). Catalysed by acetolactate synthase I/II/III large subunit: GFH30_02270; acetolactate synthase I/III small subunit: ilvN.
7) (S)-2-Aceto-2-hydroxybutanoate <=> (R)-3-Hydroxy-3-methyl-2-oxopentanoate (R05069, EC 1.1.1.86). Catalysed by ketol-acid reductoisomerase: ilvC.
8) (R)-3-Hydroxy-3-methyl-2-oxopentanoate <=> (R)-2,3-Dihydroxy-3-methylpentanoate. (R)-2,3-Dihydroxy-3-methylpentanoate + NADP+ <=> (R)-3-Hydroxy-3-methyl-2-oxopentanoate + NADPH + H+ (R05068, EC 1.1.1.86). Catalysed by ketol-acid reductoisomerase: ilvC.
9) (R)-2,3-Dihydroxy-3-methylpentanoate <=> (S)-3-Methyl-2-oxopentanoic acid. (R)-2,3-Dihydroxy-3-methylpentanoate <=> (S)-3-Methyl-2-oxopentanoic acid + H2O (R05070, EC 4.2.1.9). Catalysed by dihydroxy-acid dehydratase: ilvD.
10) (S)-3-Methyl-2-oxopentanoic acid <=> L-Isoleucine. L-Isoleucine + 2-Oxoglutarate <=> (S)-3-Methyl-2-oxopentanoic acid + L-Glutamate (R02199, EC 2.6.1.42). Catalysed by branched-chain amino acid aminotransferase: GFH30_02415.

[Reaction sequence 2]
1) L-Glutamate <=> L-Glutamyl-tRNA(Glu). tRNA(Glu) + L-Glutamate + ATP <=> L-Glutamyl-tRNA(Glu) + Diphosphate + AMP (R05578, EC 6.1.1.17). Catalysed by glutamyl-tRNA synthetase: GFH30_11880.
2) L-Glutamyl-tRNA(Glu) <=> (S)-4-Amino-5-oxopentanoate. L-Glutamyl-tRNA(Glu) + NADPH + H+ <=> (S)-4-Amino-5-oxopentanoate + tRNA(Glu) + NADP+ (R04109, EC 1.2.1.70). Catalysed by glutamyl-tRNA reductase: GFH30_09460.
3) (S)-4-Amino-5-oxopentanoate <=> 5-Aminolevulinate. 5-Aminolevulinate <=> (S)-4-Amino-5-oxopentanoate (R02272, EC 5.4.3.8). Catalysed by glutamate-1-semialdehyde 2,1-aminomutase: hemL (GFH30_05370).
4) 5-Aminolevulinate <=> Porphobilinogen. 2 5-Aminolevulinate <=> Porphobilinogen + 2 H2O (R00036, EC 4.2.1.24). Catalysed by porphobilinogen synthase: hemB (GFH30_03200).
5) Porphobilinogen <=> Hydroxymethylbilane. 4 Porphobilinogen + H2O <=> Hydroxymethylbilane + 4 Ammonia (R00084, EC 2.5.1.61). Catalysed by hydroxymethylbilane synthase: hemC (GFH30_01210).
6) Hydroxymethylbilane <=> Uroporphyrinogen III. Hydroxymethylbilane <=> Uroporphyrinogen III + H2O (R03165, EC 4.2.1.75). Catalysed by uroporphyrinogen-III synthase: GFH30_01215.
7) Uroporphyrinogen III <=> Coproporphyrinogen III. Uroporphyrinogen III <=> Coproporphyrinogen III + 4 CO2 (R03197, EC 4.1.1.37). Catalysed by uroporphyrinogen decarboxylase: GFH30_04435.
8) Coproporphyrinogen III <=> Protoporphyrinogen IX. Coproporphyrinogen III + Oxygen <=> Protoporphyrinogen IX + 2 CO2 + 2 H2O (R03220, EC 1.3.3.3). Catalysed by coproporphyrinogen III oxidase: hemF (GFH30_11450). Alternatively: Coproporphyrinogen III + 2 S-Adenosyl-L-methionine <=> Protoporphyrinogen IX + 2 CO2 + 2 L-Methionine + 2 5'-Deoxyadenosine (R06895, EC 1.3.98.3). Catalysed by oxygen-independent coproporphyrinogen III oxidase: hemN (GFH30_11445).
9) Protoporphyrinogen IX => Protoporphyrin. Protoporphyrinogen IX + 3 Acceptor <=> Protoporphyrin + 3 Reduced acceptor (R12605, EC 1.3.99.-). Catalysed by protoporphyrinogen IX oxidase: hemJ (GFH30_03020).
10) Protoporphyrin <=> Heme. Protoporphyrin + Fe2+ <=> Heme + 2 H+ (R00310, EC 4.98.1.1). Catalysed by protoporphyrin/coproporphyrin ferrochelatase: GFH30_01560.

[Reaction sequence 3 (genes listed for only part of it)]
1) 5-Phospho-alpha-D-ribose 1-diphosphate <=> 1-(5-Phospho-D-ribosyl)-ATP. 1-(5-Phospho-D-ribosyl)-ATP + Diphosphate <=> ATP + 5-Phospho-alpha-D-ribose 1-diphosphate (R01071, EC 2.4.2.17). Catalysed by ATP phosphoribosyltransferase: GFH30_02745; ATP phosphoribosyltransferase regulatory subunit: GFH30_08210.
2) 1-(5-Phospho-D-ribosyl)-ATP <=> Phosphoribosyl-AMP. 1-(5-Phospho-D-ribosyl)-ATP + H2O <=> Phosphoribosyl-AMP + Diphosphate (R04035, EC 3.6.1.31). Catalysed by phosphoribosyl-AMP cyclohydrolase / phosphoribosyl-ATP pyrophosphohydrolase: GFH30_11915.
3) Phosphoribosyl-AMP <=> 5-(5-Phospho-D-ribosylaminoformimino)-1-(5-phosphoribosyl)-imidazole-4-carboxamide. Phosphoribosyl-AMP + H2O <=> 5-(5-Phospho-D-ribosylaminoformimino)-1-(5-phosphoribosyl)-imidazole-4-carboxamide (R04037, EC 3.5.4.19). Catalysed by phosphoribosyl-AMP cyclohydrolase / phosphoribosyl-ATP pyrophosphohydrolase: GFH30_11915.
4) 5-(5-Phospho-D-ribosylaminoformimino)-1-(5-phosphoribosyl)-imidazole-4-carboxamide <=> N-(5'-Phospho-D-1'-ribulosylformimino)-5-amino-1-(5''-phospho-D-ribosyl)-4-imidazolecarboxamide (R04640, EC 5.3.1.16). Catalysed by phosphoribosylformimino-5-aminoimidazole carboxamide ribotide isomerase: hisA (GFH30_01075).
5) N-(5'-Phospho-D-1'-ribulosylformimino)-5-amino-1-(5''-phospho-D-ribosyl)-4-imidazolecarboxamide <=> D-erythro-1-(Imidazol-4-yl)glycerol 3-phosphate. N-(5'-Phospho-D-1'-ribulosylformimino)-5-amino-1-(5''-phospho-D-ribosyl)-4-imidazolecarboxamide + L-Glutamine <=> D-erythro-1-(Imidazol-4-yl)glycerol 3-phosphate + 1-(5'-Phosphoribosyl)-5-amino-4-imidazolecarboxamide + L-Glutamate (R04558, EC 4.3.2.10). Catalysed by imidazole glycerol-phosphate synthase subunit HisF: hisF (GFH30_01050); imidazole glycerol-phosphate synthase subunit HisH: hisH (GFH30_01090).
6) D-erythro-1-(Imidazol-4-yl)glycerol 3-phosphate <=> 3-(Imidazol-4-yl)-2-oxopropyl phosphate. D-erythro-1-(Imidazol-4-yl)glycerol 3-phosphate <=> 3-(Imidazol-4-yl)-2-oxopropyl phosphate + H2O (R03457, EC 4.2.1.19). Catalysed by imidazoleglycerol-phosphate dehydratase: hisB (GFH30_01095).
7) 3-(Imidazol-4-yl)-2-oxopropyl phosphate <=> L-Histidinol phosphate. L-Histidinol phosphate + 2-Oxoglutarate <=> 3-(Imidazol-4-yl)-2-oxopropyl phosphate + L-Glutamate (R03243, EC 2.6.1.9). Catalysed by histidinol-phosphate aminotransferase: GFH30_02755, GFH30_08320.
8) L-Histidinol phosphate <=> L-Histidinol. Reaction R03013. No gene is listed for this step.
9) L-Histidinol <=> L-Histidinal. L-Histidinol + NAD+ <=> L-Histidinal + NADH + H+ (R03012, EC 1.1.1.23). Catalysed by histidinol dehydrogenase: hisD (GFH30_02750).
10) L-Histidinal <=> L-Histidine. L-Histidinal + H2O + NAD+ <=> L-Histidine + NADH + H+ (R01163, EC 1.1.1.23). Catalysed by histidinol dehydrogenase: hisD.

[Reaction sequence 4]
1) L-Glutamyl-tRNA(Glu) <=> (S)-4-Amino-5-oxopentanoate. Reaction R04109 (GFH30_09460), as in step 2 of reaction sequence 2.
2) (S)-4-Amino-5-oxopentanoate <=> 5-Aminolevulinate. Reaction R02272 (hemL), as in step 3 of reaction sequence 2.
3) 5-Aminolevulinate <=> Porphobilinogen. Reaction R00036 (hemB), as in step 4 of reaction sequence 2.
4) Porphobilinogen <=> Hydroxymethylbilane. Reaction R00084 (hemC), as in step 5 of reaction sequence 2.
5) Hydroxymethylbilane <=> Uroporphyrinogen III. Reaction R03165 (GFH30_01215), as in step 6 of reaction sequence 2.
6) Uroporphyrinogen III <=> Precorrin 2. 2 S-Adenosyl-L-methionine + Uroporphyrinogen III <=> 2 S-Adenosyl-L-homocysteine + Precorrin 2 (R03194, EC 2.1.1.107). Catalysed by uroporphyrin-III C-methyltransferase / precorrin-2 dehydrogenase / sirohydrochlorin ferrochelatase: cobA (GFH30_09620).
7) Precorrin 2 <=> Sirohydrochlorin. Precorrin 2 + NAD+ <=> Sirohydrochlorin + NADH + H+ (R03947, EC 1.3.1.76). Catalysed by uroporphyrin-III C-methyltransferase / precorrin-2 dehydrogenase / sirohydrochlorin ferrochelatase: cobA.
8) Sirohydrochlorin <=> Siroheme. Siroheme + 2 H+ <=> Fe2+ + Sirohydrochlorin (R02864, EC 4.99.1.4). Catalysed by uroporphyrin-III C-methyltransferase / precorrin-2 dehydrogenase / sirohydrochlorin ferrochelatase: cobA.

[Reaction sequence 5]
1) Phosphoenolpyruvate + D-Erythrose 4-phosphate <=> 2-Dehydro-3-deoxy-D-arabino-heptonate 7-phosphate. Phosphoenolpyruvate + D-Erythrose 4-phosphate + H2O <=> 2-Dehydro-3-deoxy-D-arabino-heptonate 7-phosphate + Orthophosphate (R01826, EC 2.5.1.54). Catalysed by 3-deoxy-7-phosphoheptulonate synthase: GFH30_06770, GFH30_06890.
2) 2-Dehydro-3-deoxy-D-arabino-heptonate 7-phosphate <=> 3-Dehydroquinate. 2-Dehydro-3-deoxy-D-arabino-heptonate 7-phosphate <=> 3-Dehydroquinate + Orthophosphate (R03083, EC 4.2.3.4). Catalysed by 3-dehydroquinate synthase: aroB (GFH30_11780).
3) 3-Dehydroquinate <=> 3-Dehydroshikimate. 3-Dehydroquinate <=> 3-Dehydroshikimate + H2O (R03084, EC 4.2.1.10). Catalysed by 3-dehydroquinate dehydratase II: aroQ (GFH30_06215).
4) 3-Dehydroshikimate <=> Shikimate. Shikimate + NADP+ <=> 3-Dehydroshikimate + NADPH + H+ (R02413, EC 1.1.1.25). Catalysed by shikimate dehydrogenase: aroE (GFH30_11460).
5) Shikimate <=> Shikimate 3-phosphate. ATP + Shikimate <=> ADP + Shikimate 3-phosphate (R02412, EC 2.7.1.71). Catalysed by shikimate kinase: aroK (GFH30_11785).
6) Shikimate 3-phosphate <=> 5-O-(1-Carboxyvinyl)-3-phosphoshikimate. Phosphoenolpyruvate + Shikimate 3-phosphate <=> Orthophosphate + 5-O-(1-Carboxyvinyl)-3-phosphoshikimate (R03460, EC 2.5.1.19). Catalysed by cyclohexadieny/prephenate dehydrogenase / 3-phosphoshikimate 1-carboxyvinyltransferase: GFH30_08315.
7) 5-O-(1-Carboxyvinyl)-3-phosphoshikimate <=> Chorismate. 5-O-(1-Carboxyvinyl)-3-phosphoshikimate <=> Chorismate + Orthophosphate (R01714, EC 4.2.3.5). Catalysed by chorismate synthase: aroC (GFH30_06915).

[Reaction sequence 6]
1) Chorismate <=> Anthranilate. Chorismate + Ammonia <=> Anthranilate + Pyruvate + H2O (R00985, EC 4.1.3.27). Catalysed by anthranilate synthase component I: GFH30_01265; anthranilate synthase component II: GFH30_04490. Alternatively: Chorismate + L-Glutamine <=> Anthranilate + Pyruvate + L-Glutamate (R00986, EC 4.1.3.27). Catalysed by anthranilate synthase component I: GFH30_01265; anthranilate synthase component II: GFH30_04490.
2) Anthranilate <=> N-(5-Phospho-D-ribosyl)anthranilate. N-(5-Phospho-D-ribosyl)anthranilate + Diphosphate <=> Anthranilate + 5-Phospho-alpha-D-ribose 1-diphosphate (R01073, EC 2.4.2.18). Catalysed by anthranilate phosphoribosyltransferase: trpD (GFH30_04485).
3) N-(5-Phospho-D-ribosyl)anthranilate <=> 1-(2-Carboxyphenylamino)-1-deoxy-D-ribulose 5-phosphate (R03509, EC 5.3.1.24). Catalysed by phosphoribosylanthranilate isomerase: GFH30_10680.
4) 1-(2-Carboxyphenylamino)-1-deoxy-D-ribulose 5-phosphate <=> Indoleglycerol phosphate. 1-(2-Carboxyphenylamino)-1-deoxy-D-ribulose 5-phosphate <=> Indoleglycerol phosphate + CO2 + H2O (R03508, EC 4.1.1.48). Catalysed by indole-3-glycerol phosphate synthase: trpC (GFH30_04480).
5) Indoleglycerol phosphate <=> L-Tryptophan. L-Serine + Indoleglycerol phosphate <=> L-Tryptophan + D-Glyceraldehyde 3-phosphate + H2O (R02722, EC 4.2.1.20). Catalysed by tryptophan synthase alpha chain: GFH30_10645; tryptophan synthase beta chain: trpB (GFH30_07045), trpB (GFH30_10675).

[Reaction sequence 7]
1) Acetyl-CoA + Oxaloacetate <=> Citrate. Citrate + CoA <=> Acetyl-CoA + H2O + Oxaloacetate (R00351, EC 2.3.3.1, 2.3.3.5). Catalysed by citrate synthase: gltA (GFH30_03855); 2-methylcitrate synthase: prpC (GFH30_06165).
2) Citrate <=> cis-Aconitate. Citrate <=> cis-Aconitate + H2O (R01325, EC 4.2.1.3). Catalysed by aconitate hydratase 2 / 2-methylisocitrate dehydratase: GFH30_07260.
3) cis-Aconitate <=> Isocitrate. Isocitrate <=> cis-Aconitate + H2O (R01900, EC 4.2.1.3). Catalysed by aconitate hydratase 2 / 2-methylisocitrate dehydratase: GFH30_07260.
4) Isocitrate <=> Glyoxylate. Isocitrate <=> Succinate + Glyoxylate (R00479, EC 4.1.3.1). Catalysed by isocitrate/methylisocitrate lyase: GFH30_09305.
5) Acetyl-CoA + Glyoxylate <=> (S)-Malate. (S)-Malate + CoA <=> Acetyl-CoA + H2O + Glyoxylate (R00472, EC 2.3.3.9). Catalysed by malate synthase: GFH30_07610.
6) (S)-Malate <=> Oxaloacetate. (S)-Malate + NAD+ <=> Oxaloacetate + NADH + H+ (R00342, EC 1.1.1.37). Catalysed by malate dehydrogenase: GFH30_11020.

[Reaction sequence 8]
1) L-Aspartate <=> 4-Phospho-L-aspartate. ATP + L-Aspartate <=> ADP + 4-Phospho-L-aspartate (R00480, EC 2.7.2.4). Catalysed by aspartate kinase: GFH30_08265.
2) 4-Phospho-L-aspartate <=> L-Aspartate 4-semialdehyde. L-Aspartate 4-semialdehyde + Orthophosphate + NADP+ <=> 4-Phospho-L-aspartate + NADPH + H+ (R02291, EC 1.2.1.11). Catalysed by aspartate-semialdehyde dehydrogenase: asd (GFH30_01875).
3) L-Aspartate 4-semialdehyde <=> L-Homoserine. L-Homoserine + NAD+ <=> L-Aspartate 4-semialdehyde + NADH + H+ (R01773, EC 1.1.1.3). Catalysed by homoserine dehydrogenase: GFH30_12170. Alternatively: L-Homoserine + NADP+ <=> L-Aspartate 4-semialdehyde + NADPH + H+ (R01775, EC 1.1.1.3). Catalysed by homoserine dehydrogenase: GFH30_12170.
4) L-Homoserine <=> O-Phospho-L-homoserine. ATP + L-Homoserine <=> ADP + O-Phospho-L-homoserine (R01771, EC 2.7.1.39). Catalysed by phosphoserine / homoserine phosphotransferase: thrH (GFH30_03520); homoserine kinase type II: GFH30_01055.
5) O-Phospho-L-homoserine <=> L-Threonine. O-Phospho-L-homoserine + H2O <=> L-Threonine + Orthophosphate (R01466, EC 4.2.3.1). Catalysed by threonine synthase: GFH30_12175.

[Reaction sequence 9]
1) 3-Methyl-2-oxobutanoic acid + Acetyl-CoA <=> alpha-Isopropylmalate. alpha-Isopropylmalate + CoA <=> Acetyl-CoA + 3-Methyl-2-oxobutanoic acid + H2O (R01213, EC 2.3.3.13). Catalysed by 2-isopropylmalate synthase: leuA (GFH30_02090).
2) alpha-Isopropylmalate <=> (2R,3S)-3-Isopropylmalate. alpha-Isopropylmalate <=> 2-Isopropylmaleate + H2O (R03968, EC 4.2.1.33). Catalysed by 3-isopropylmalate/(R)-2-methylmalate dehydratase large subunit: leuC (GFH30_01820); 3-isopropylmalate/(R)-2-methylmalate dehydratase small subunit: leuD (GFH30_01825). Then: (2R,3S)-3-Isopropylmalate <=> 2-Isopropylmaleate + H2O (R04001, EC 4.2.1.33). Catalysed by 3-isopropylmalate/(R)-2-methylmalate dehydratase large subunit: leuC; 3-isopropylmalate/(R)-2-methylmalate dehydratase small subunit: leuD.
3) (2R,3S)-3-Isopropylmalate => 4-Methyl-2-oxopentanoate. (2R,3S)-3-Isopropylmalate + NAD+ <=> (2S)-2-Isopropyl-3-oxosuccinate + NADH + H+ (R04426, EC 1.1.1.85). Catalysed by 3-isopropylmalate dehydrogenase: leuB (GFH30_01835). Then: 4-Methyl-2-oxopentanoate + CO2 <=> (2S)-2-Isopropyl-3-oxosuccinate (R01652). Non-enzymatic.

[Reaction sequence 10]
1) Chorismate <=> Prephenate (R01715, EC 5.4.99.5). Catalysed by chorismate mutase / prephenate dehydratase: pheA (GFH30_08325).
2) Prephenate <=> Phenylpyruvate. Prephenate <=> Phenylpyruvate + H2O + CO2 (R01373, EC 4.2.1.51). Catalysed by chorismate mutase / prephenate dehydratase: pheA.
3) Phenylpyruvate <=> L-Phenylalanine. L-Phenylalanine + 2-Oxoglutarate <=> Phenylpyruvate + L-Glutamate (R00694, EC 2.6.1.1, 2.6.1.57, 2.6.1.9). Catalysed by aspartate aminotransferase: GFH30_08665; histidinol-phosphate aminotransferase: GFH30_02755, GFH30_08320; aromatic-amino-acid transaminase: GFH30_06785.

[Reaction sequence 11]
1) Chorismate <=> Prephenate. Reaction R01715 (pheA), as in step 1 of reaction sequence 10.
2) Prephenate <=> L-Arogenate. Oxaloacetate + L-Arogenate <=> L-Aspartate + Prephenate (R01731, EC 2.6.1.57). Catalysed by aromatic-amino-acid transaminase: GFH30_06785.
3) L-Arogenate <=> L-Tyrosine. L-Arogenate + NAD+ <=> L-Tyrosine + CO2 + NADH + H+ (R00732, EC 1.3.1.43). Catalysed by cyclohexadieny/prephenate dehydrogenase / 3-phosphoshikimate 1-carboxyvinyltransferase: GFH30_08315.

[Reaction sequence 12]
1) L-Serine <=> O-Acetyl-L-serine. L-Serine + Acetyl-CoA <=> O-Acetyl-L-serine + CoA (R00586, EC 2.3.1.30). Catalysed by serine O-acetyltransferase: cysE (GFH30_05625), GFH30_08470.
2) O-Acetyl-L-serine + Hydrogen sulfide <=> L-Cysteine. O-Acetyl-L-serine + Hydrogen sulfide <=> L-Cysteine + Acetate (R00897, EC 2.5.1.47). Catalysed by cysteine synthase: cysK (GFH30_06710).

[Reaction sequence 13 (genes listed for only part of it)]
1) GTP <=> 2,5-Diamino-6-(5-phospho-D-ribosylamino)pyrimidin-4(3H)-one. GTP + 4 H2O <=> Formate + 2,5-Diamino-6-(5-phospho-D-ribosylamino)pyrimidin-4(3H)-one + 2 Orthophosphate (R00425, EC 3.5.4.25). Catalysed by GTP cyclohydrolase II: ribA (GFH30_11440); 3,4-dihydroxy 2-butanone 4-phosphate synthase / GTP cyclohydrolase II: ribB (GFH30_12750).
2) 2,5-Diamino-6-(5-phospho-D-ribosylamino)pyrimidin-4(3H)-one <=> 5-Amino-6-(5'-phosphoribosylamino)uracil. 2,5-Diamino-6-(5-phospho-D-ribosylamino)pyrimidin-4(3H)-one + H2O <=> 5-Amino-6-(5'-phosphoribosylamino)uracil + Ammonia (R03459, EC 3.5.4.26). Catalysed by diaminohydroxyphosphoribosylaminopyrimidine deaminase / 5-amino-6-(5-phosphoribosylamino)uracil reductase: ribD (GFH30_12250).
3) 5-Amino-6-(5'-phosphoribosylamino)uracil <=> 5-Amino-6-(5'-phospho-D-ribitylamino)uracil. 5-Amino-6-(5'-phospho-D-ribitylamino)uracil + NADP+ <=> 5-Amino-6-(5'-phosphoribosylamino)uracil + NADPH + H+ (R03458, EC 1.1.1.193). Catalysed by diaminohydroxyphosphoribosylaminopyrimidine deaminase / 5-amino-6-(5-phosphoribosylamino)uracil reductase: ribD.
4) 5-Amino-6-(5'-phospho-D-ribitylamino)uracil <=> 5-Amino-6-(1-D-ribitylamino)uracil. Reaction R07280. No gene is listed for this step.
5) New starting compound: D-Ribulose 5-phosphate <=> L-3,4-Dihydroxybutan-2-one 4-phosphate. D-Ribulose 5-phosphate <=> L-3,4-Dihydroxybutan-2-one 4-phosphate + Formate (R07281, EC 4.1.99.12). Catalysed by 3,4-dihydroxy 2-butanone 4-phosphate synthase: ribB (GFH30_09520); 3,4-dihydroxy 2-butanone 4-phosphate synthase / GTP cyclohydrolase II: ribB.
6) 5-Amino-6-(1-D-ribitylamino)uracil + L-3,4-Dihydroxybutan-2-one 4-phosphate <=> 6,7-Dimethyl-8-(D-ribityl)lumazine. 5-Amino-6-(1-D-ribitylamino)uracil + L-3,4-Dihydroxybutan-2-one 4-phosphate <=> 6,7-Dimethyl-8-(D-ribityl)lumazine + 2 H2O + Orthophosphate (R04457, EC 2.5.1.78). Catalysed by 6,7-dimethyl-8-ribityllumazine synthase: ribE (GFH30_12755).
7) 6,7-Dimethyl-8-(D-ribityl)lumazine <=> Riboflavin. 2 6,7-Dimethyl-8-(D-ribityl)lumazine <=> Riboflavin + 5-Amino-6-(1-D-ribitylamino)uracil (R00066, EC 2.5.1.9). Catalysed by riboflavin synthase: GFH30_00740, GFH30_12240.
8) Riboflavin <=> FMN. ATP + Riboflavin <=> ADP + FMN (R00549, EC 2.7.1.26). Catalysed by riboflavin kinase / FMN adenylyltransferase: ribF (GFH30_00160).
9) FMN <=> FAD. ATP + FMN <=> Diphosphate + FAD (R00161, EC 2.7.7.2). Catalysed by riboflavin kinase / FMN adenylyltransferase: ribF.

[Reaction sequence 14 (genes listed for only part of it)]
1) Chorismate <=> 4-Hydroxybenzoate. 4-Hydroxybenzoate + Pyruvate <=> Chorismate (R01302, EC 4.1.3.40). Catalysed by chorismate lyase: GFH30_04505.
2) 4-Hydroxybenzoate + all-trans-Polyprenyl diphosphate <=> 4-Hydroxy-3-polyprenylbenzoate. all-trans-Polyprenyl diphosphate + 4-Hydroxybenzoate <=> 4-Hydroxy-3-polyprenylbenzoate + Diphosphate (R05000, EC 2.5.1.39). Catalysed by 4-hydroxybenzoate polyprenyltransferase: GFH30_04510.
3) 4-Hydroxy-3-polyprenylbenzoate <=> 2-Polyprenylphenol. Reaction R04985. No gene is listed for this step.
4) 2-Polyprenylphenol <=> 2-Polyprenyl-6-hydroxyphenol. 2-Polyprenylphenol + NADPH + H+ + Oxygen <=> 2-Polyprenyl-6-hydroxyphenol + NADP+ + H2O (R08768, EC 1.14.13.240). Catalysed by 2-polyprenylphenol 6-hydroxylase: GFH30_04270.
5) 2-Polyprenyl-6-hydroxyphenol <=> 2-Polyprenyl-6-methoxyphenol. 2-Polyprenyl-6-hydroxyphenol + S-Adenosyl-L-methionine <=> 2-Polyprenyl-6-methoxyphenol + S-Adenosyl-L-homocysteine (R08769, EC 2.1.1.222). Catalysed by 2-polyprenyl-6-hydroxyphenyl methylase / 3-demethylubiquinone-9 3-methyltransferase: ubiG (GFH30_00235).
6) 2-Polyprenyl-6-methoxyphenol <=> 2-Methoxy-6-all-trans-polyprenyl-1,4-benzoquinol. 2-Polyprenyl-6-methoxyphenol + Oxygen <=> 2-Methoxy-6-all-trans-polyprenyl-1,4-benzoquinol + H2O (R12658, EC 1.14.13.-). Catalysed by 2-octaprenyl-6-methoxyphenol hydroxylase: ubiH (GFH30_04265).
7) 2-Methoxy-6-all-trans-polyprenyl-1,4-benzoquinol <=> 5-Methoxy-2-methyl-3-(all-trans-polyprenyl)benzene-1,4-diol. S-Adenosyl-L-methionine + 2-Methoxy-6-all-trans-polyprenyl-1,4-benzoquinol <=> S-Adenosyl-L-homocysteine + 5-Methoxy-2-methyl-3-(all-trans-polyprenyl)benzene-1,4-diol (R09737, EC 2.1.1.201). Catalysed by demethylmenaquinone methyltransferase / 2-methoxy-6-polyprenyl-1,4-benzoquinol methylase: ubiE (GFH30_01440).
8) 5-Methoxy-2-methyl-3-(all-trans-polyprenyl)benzene-1,4-diol <=> 3-Demethylubiquinol. 5-Methoxy-2-methyl-3-(all-trans-polyprenyl)benzene-1,4-diol + Reduced acceptor + Oxygen <=> 3-Demethylubiquinol + Acceptor + H2O (R12067, EC 1.14.99.60). Catalysed by 3-demethoxyubiquinol 3-hydroxylase: coq7 (GFH30_07295).
9) 3-Demethylubiquinol <=> Ubiquinol. S-Adenosyl-L-methionine + 3-Demethylubiquinol <=> S-Adenosyl-L-homocysteine + Ubiquinol (R12657, EC 2.1.1.64). Catalysed by 2-polyprenyl-6-hydroxyphenyl methylase / 3-demethylubiquinone-9 3-methyltransferase: ubiG.

[Reaction sequence 15 (genes listed for only part of it)]
1) D-Glyceraldehyde 3-phosphate + Pyruvate <=> 1-Deoxy-D-xylulose 5-phosphate. Pyruvate + D-Glyceraldehyde 3-phosphate <=> 1-Deoxy-D-xylulose 5-phosphate + CO2 (R05636, EC 2.2.1.7). Catalysed by 1-deoxy-D-xylulose-5-phosphate synthase: GFH30_11435.
2) 1-Deoxy-D-xylulose 5-phosphate <=> 2-C-Methyl-D-erythritol 4-phosphate. 2-C-Methyl-D-erythritol 4-phosphate + NADP+ <=> 1-Deoxy-D-xylulose 5-phosphate + NADPH + H+ (R05688, EC 1.1.1.267). Catalysed by 1-deoxy-D-xylulose-5-phosphate reductoisomerase: GFH30_05755.
3) 2-C-Methyl-D-erythritol 4-phosphate <=> 4-(Cytidine 5'-diphospho)-2-C-methyl-D-erythritol. 2-C-Methyl-D-erythritol 4-phosphate + CTP <=> 4-(Cytidine 5'-diphospho)-2-C-methyl-D-erythritol + Diphosphate (R05633, EC 2.7.7.60). Catalysed by 2-C-methyl-D-erythritol 4-phosphate cytidylyltransferase: GFH30_07155.
4) 4-(Cytidine 5'-diphospho)-2-C-methyl-D-erythritol <=> 2-Phospho-4-(cytidine 5'-diphospho)-2-C-methyl-D-erythritol. 4-(Cytidine 5'-diphospho)-2-C-methyl-D-erythritol + ATP <=> 2-Phospho-4-(cytidine 5'-diphospho)-2-C-methyl-D-erythritol + ADP (R05634, EC 2.7.1.148). Catalysed by 4-diphosphocytidyl-2-C-methyl-D-erythritol kinase: ispE (GFH30_09475).
5) 2-Phospho-4-(cytidine 5'-diphospho)-2-C-methyl-D-erythritol <=> 2-C-Methyl-D-erythritol 2,4-cyclodiphosphate. 2-Phospho-4-(cytidine 5'-diphospho)-2-C-methyl-D-erythritol <=> 2-C-Methyl-D-erythritol 2,4-cyclodiphosphate + CMP (R05637, EC 4.6.1.12). Catalysed by 2-C-methyl-D-erythritol 2,4-cyclodiphosphate synthase: ispF (GFH30_06900).
6) 2-C-Methyl-D-erythritol 2,4-cyclodiphosphate <=> 1-Hydroxy-2-methyl-2-butenyl 4-diphosphate. 2-C-Methyl-D-erythritol 2,4-cyclodiphosphate + 2 Reduced ferredoxin <=> 1-Hydroxy-2-methyl-2-butenyl 4-diphosphate + H2O + 2 Oxidized ferredoxin (R08689, EC 1.17.7.1). Catalysed by (E)-4-hydroxy-3-methylbut-2-enyl-diphosphate synthase: ispG (GFH30_02320). Alternatively: 1-Hydroxy-2-methyl-2-butenyl 4-diphosphate + H2O + Oxidized flavodoxin <=> 2-C-Methyl-D-erythritol 2,4-cyclodiphosphate + Reduced flavodoxin (R10859, EC 1.17.7.3). Catalysed by (E)-4-hydroxy-3-methylbut-2-enyl-diphosphate synthase: ispG.
7) 1-Hydroxy-2-methyl-2-butenyl 4-diphosphate <=> Isopentenyl diphosphate. 1-Hydroxy-2-methyl-2-butenyl 4-diphosphate + 2 Reduced ferredoxin + 2 H+ <=> Isopentenyl diphosphate + 2 Oxidized ferredoxin + H2O (R05884, EC 1.17.7.4). Catalysed by 4-hydroxy-3-methylbut-2-en-1-yl diphosphate reductase: ispH (GFH30_11690).
8) Isopentenyl diphosphate <=> Dimethylallyl diphosphate. Reaction R01123. No gene is listed for this step.

[Reaction sequence 16 (genes listed for only part of it)]
1) L-Aspartate <=> 4-Phospho-L-aspartate. Reaction R00480 (GFH30_08265), as in step 1 of reaction sequence 8.
2) 4-Phospho-L-aspartate <=> L-Aspartate 4-semialdehyde. Reaction R02291 (asd), as in step 2 of reaction sequence 8.
3) L-Aspartate 4-semialdehyde <=> (2S,4S)-4-Hydroxy-2,3,4,5-tetrahydrodipicolinate. L-Aspartate 4-semialdehyde + Pyruvate <=> (2S,4S)-4-Hydroxy-2,3,4,5-tetrahydrodipicolinate + H2O (R10147, EC 4.3.3.7). Catalysed by 4-hydroxy-tetrahydrodipicolinate synthase: GFH30_00305.
4) (2S,4S)-4-Hydroxy-2,3,4,5-tetrahydrodipicolinate <=> 2,3,4,5-Tetrahydrodipicolinate. 2,3,4,5-Tetrahydrodipicolinate + NAD+ + H2O <=> (2S,4S)-4-Hydroxy-2,3,4,5-tetrahydrodipicolinate + NADH + H+ (R04198, EC 1.17.1.8). Catalysed by 4-hydroxy-tetrahydrodipicolinate reductase: dapB (GFH30_12995). Alternatively: 2,3,4,5-Tetrahydrodipicolinate + NADP+ + H2O <=> (2S,4S)-4-Hydroxy-2,3,4,5-tetrahydrodipicolinate + NADPH + H+ (R04199, EC 1.17.1.8). Catalysed by 4-hydroxy-tetrahydrodipicolinate reductase: dapB.
5) 2,3,4,5-Tetrahydrodipicolinate <=> LL-2,6-Diaminoheptanedioate. Reaction R07613. No gene is listed for this step.
6) LL-2,6-Diaminoheptanedioate <=> meso-2,6-Diaminoheptanedioate (R02735, EC 5.1.1.7). Catalysed by diaminopimelate epimerase: dapF (GFH30_09150).
7) meso-2,6-Diaminoheptanedioate <=> L-Lysine. meso-2,6-Diaminoheptanedioate <=> L-Lysine + CO2 (R00451, EC 4.1.1.20). Catalysed by diaminopimelate decarboxylase: lysA (GFH30_09155).

[Reaction sequence 17 (genes listed for only part of it)]
1) Ammonia <=> L-Glutamine. ATP + L-Glutamate + Ammonia <=> ADP + Orthophosphate + L-Glutamine (R00253, EC 6.3.1.2). Catalysed by glutamine synthetase: glnA (GFH30_04495).
2) L-Glutamine <=> Carbamoyl phosphate. 2 ATP + L-Glutamine + HCO3- + H2O <=> 2 ADP + Orthophosphate + L-Glutamate + Carbamoyl phosphate (R00575, EC 6.3.5.5). Catalysed by carbamoyl-phosphate synthase large subunit: carB (GFH30_09390); carbamoyl-phosphate synthase small subunit: carA (GFH30_09385).
3) Carbamoyl phosphate <=> L-Citrulline. Carbamoyl phosphate + L-Ornithine <=> Orthophosphate + L-Citrulline (R01398, EC 2.1.3.3). Catalysed by ornithine carbamoyltransferase: argF (GFH30_06150).
4) L-Citrulline <=> N-(L-Arginino)succinate. ATP + L-Citrulline + L-Aspartate <=> AMP + Diphosphate + N-(L-Arginino)succinate (R01954, EC 6.3.4.5). Catalysed by argininosuccinate synthase: argG (GFH30_04405).
5) N-(L-Arginino)succinate <=> L-Arginine. N-(L-Arginino)succinate <=> Fumarate + L-Arginine (R01086, EC 4.3.2.1). Catalysed by argininosuccinate lyase: argH (GFH30_01195).
6) L-Arginine <=> CO2 + Ammonia. Reaction R13308. No gene is listed for this step.

[Reaction sequence 18 (genes listed for only part of it)]
1) L-Valine <=> 3-Methyl-2-oxobutanoic acid. Reaction R01214 (GFH30_02415), as in step 5 of reaction sequence 1.
2) 3-Methyl-2-oxobutanoic acid <=> 2-Dehydropantoate. 5,10-Methylenetetrahydrofolate + 3-Methyl-2-oxobutanoic acid + H2O <=> Tetrahydrofolate + 2-Dehydropantoate (R01226, EC 2.1.2.11). Catalysed by 3-methyl-2-oxobutanoate hydroxymethyltransferase: panB (GFH30_02380).
3) 2-Dehydropantoate <=> (R)-Pantoate. Reaction R02472. No gene is listed for this step.
4) New starting compound: L-Aspartate <=> beta-Alanine. L-Aspartate <=> beta-Alanine + CO2 (R00489, EC 4.1.1.11). Catalysed by aspartate 1-decarboxylase: GFH30_09515.
5) (R)-Pantoate + beta-Alanine <=> Pantothenate. ATP + (R)-Pantoate + beta-Alanine <=> AMP + Diphosphate + Pantothenate (R02473, EC 6.3.2.1). Catalysed by pantoate--beta-alanine ligase: GFH30_02385.

[Reaction sequence 19 (genes listed for only part of it)]
1) Dimethylallyl diphosphate + Isopentenyl diphosphate <=> Geranyl diphosphate. Dimethylallyl diphosphate + Isopentenyl diphosphate <=> Diphosphate + Geranyl diphosphate (R01658, EC 2.5.1.1). Catalysed by farnesyl diphosphate synthase: GFH30_03555.
2) Geranyl diphosphate + Isopentenyl diphosphate <=> trans,trans-Farnesyl diphosphate. Geranyl diphosphate + Isopentenyl diphosphate <=> Diphosphate + trans,trans-Farnesyl diphosphate (R02003, EC 2.5.1.10). Catalysed by farnesyl diphosphate synthase: GFH30_03555.
3) trans,trans-Farnesyl diphosphate + Isopentenyl diphosphate <=> Geranylgeranyl diphosphate. Reaction R02061. No gene is listed for this step.

[Further reactions]
* 3-Oxo-OPC8-CoA <=> OPC6-CoA. OPC6-CoA + Acetyl-CoA <=> CoA + 3-Oxo-OPC8-CoA (R07891, EC 2.3.1.16). Catalysed by acetyl-CoA acyltransferase: fadA (GFH30_01145).
* 3-Oxo-OPC6-CoA <=> OPC4-CoA. OPC4-CoA + Acetyl-CoA <=> CoA + 3-Oxo-OPC6-CoA (R07895, EC 2.3.1.16). Catalysed by acetyl-CoA acyltransferase: fadA.
* 3-Oxo-OPC4-CoA <=> (+)-7-Isojasmonic acid CoA. (+)-7-Isojasmonic acid CoA + Acetyl-CoA <=> CoA + 3-Oxo-OPC4-CoA (R07899, EC 2.3.1.16). Catalysed by acetyl-CoA acyltransferase: fadA.
* Acetyl-CoA <=> Acetoacetyl-CoA. 2 Acetyl-CoA <=> CoA + Acetoacetyl-CoA (R00238, EC 2.3.1.16, 2.3.1.9). Catalysed by acetyl-CoA C-acetyltransferase: GFH30_06680, GFH30_07525, GFH30_10375, GFH30_10400; acetyl-CoA acyltransferase: fadA.
* 2-Phosphoglycolate <=> Glycolate. 2-Phosphoglycolate + H2O <=> Glycolate + Orthophosphate (R01334, EC 3.1.3.18). Catalysed by phosphoglycolate phosphatase: GFH30_01260, GFH30_01700, GFH30_10230.
* Hydrogen peroxide <=> Oxygen. 2 Hydrogen peroxide <=> Oxygen + 2 H2O (R00009, EC 1.11.1.6). Catalysed by catalase: GFH30_01775, katE (GFH30_06585).
* Glycine <=> L-Serine. 5,10-Methylenetetrahydrofolate + Glycine + H2O <=> Tetrahydrofolate + L-Serine (R00945, EC 2.1.2.1). Catalysed by glycine hydroxymethyltransferase: GFH30_08445.
* Hydroxypyruvate <=> D-Glycerate. D-Glycerate + NAD+ <=> Hydroxypyruvate + NADH + H+ (R01388, EC 1.1.1.29, 1.1.1.81). Catalysed by glycerate dehydrogenase: GFH30_01610; glyoxylate/hydroxypyruvate/2-ketogluconate reductase: GFH30_05210.
* Hydroxypyruvate <=> D-Glycerate. D-Glycerate + NADP+ <=> Hydroxypyruvate + NADPH + H+ (R01392, EC 1.1.1.79, 1.1.1.81). Catalysed by glyoxylate/hydroxypyruvate/2-ketogluconate reductase: GFH30_05210.
* Glycine <=> Ammonia. Glycine + Tetrahydrofolate + NAD+ <=> 5,10-Methylenetetrahydrofolate + Ammonia + CO2 + NADH + H+ (R01221, EC 1.4.1.27). Catalysed by dihydrolipoyl dehydrogenase: lpdA (GFH30_03890), GFH30_10950; glycine cleavage system H protein: gcvH (GFH30_06755).
* Demethylmenaquinol <=> Menaquinol. Demethylmenaquinol + S-Adenosyl-L-methionine <=> Menaquinol + S-Adenosyl-L-homocysteine (R09736, EC 2.1.1.163). Catalysed by demethylmenaquinone methyltransferase / 2-methoxy-6-polyprenyl-1,4-benzoquinol methylase: ubiE.
* D-Mannose 6-phosphate <=> D-Mannose 1-phosphate (R01818, EC 5.4.2.8). Catalysed by phosphomannomutase: GFH30_12785; phosphomannomutase / phosphoglucomutase: GFH30_03130.
* D-Mannose 1-phosphate <=> GDP-mannose. GTP + D-Mannose 1-phosphate <=> Diphosphate + GDP-mannose (R00885, EC 2.7.7.13). Catalysed by mannose-1-phosphate guanylyltransferase: GFH30_12820.
* Anthraniloyl-CoA <=> 2-Methylquinolin-4-ol. Anthraniloyl-CoA + 2 Malonyl-CoA <=> 2-Methylquinolin-4-ol + 3 CO2 + 3 CoA (R12049, EC 2.3.1.-). Catalysed by acyl carrier protein: acpP (GFH30_03010).
* Indoleglycerol phosphate <=> Indole. Indoleglycerol phosphate <=> Indole + D-Glyceraldehyde 3-phosphate (R02340, EC 4.2.1.20). Catalysed by tryptophan synthase alpha chain: GFH30_10645; tryptophan synthase beta chain: trpB.

This pathway is Biosynthesis of secondary metabolites - Acinetobacter wanghuae.
KEGG pathway awg01110
Class: Pathway map
